# Metabolic pathways - Alicyclobacillus acidocaldarius subsp. acidocaldarius Tc-4-1 (part 5 of 7)
KEGG pathway aad01100
Organism: Alicyclobacillus acidocaldarius subsp. acidocaldarius Tc-4-1 (Prokaryotes > Bacteria > Bacilli > Alicyclobacillus)
The steps and any description are KEGG's general ones. This genome's genes are matched to them by orthology.

[Further reactions]
- Hydroxypyruvate <=> D-Glycerate. D-Glycerate + NADP+ <=> Hydroxypyruvate + NADPH + H+ (R01392, EC 1.1.1.79, 1.1.1.81). Catalysed by glyoxylate/hydroxypyruvate/2-ketogluconate reductase: TC41_2272; glyoxylate/succinic semialdehyde reductase: TC41_1975.
- Uridine <=> alpha-D-Ribose 1-phosphate. Uridine + Orthophosphate <=> Uracil + alpha-D-Ribose 1-phosphate (R01876, EC 2.4.2.2). Catalysed by pyrimidine-nucleoside phosphorylase: pdp (TC41_0709).
- 4-Hydroxy-3-polyprenylbenzoate <=> 2-Polyprenylphenol. 2-Polyprenylphenol + CO2 <=> 4-Hydroxy-3-polyprenylbenzoate (R04985, EC 4.1.1.98). Catalysed by flavin prenyltransferase: ubiX.
- 2-Methoxy-6-all-trans-polyprenyl-1,4-benzoquinol <=> 5-Methoxy-2-methyl-3-(all-trans-polyprenyl)benzene-1,4-diol. S-Adenosyl-L-methionine + 2-Methoxy-6-all-trans-polyprenyl-1,4-benzoquinol <=> S-Adenosyl-L-homocysteine + 5-Methoxy-2-methyl-3-(all-trans-polyprenyl)benzene-1,4-diol (R09737, EC 2.1.1.201). Catalysed by demethylmenaquinone methyltransferase / 2-methoxy-6-polyprenyl-1,4-benzoquinol methylase: ubiE.
- Xylitol <=> D-Xylulose. Xylitol + NAD+ <=> D-Xylulose + NADH + H+ (R01896, EC 1.1.1.14). Catalysed by L-iditol 2-dehydrogenase: gutB (TC41_2611), gutB (TC41_2814).
- D-Xylulose <=> D-Xylulose 5-phosphate. ATP + D-Xylulose <=> ADP + D-Xylulose 5-phosphate (R01639, EC 2.7.1.17). Catalysed by xylulokinase: TC41_2304.
- N-Succinyl-2-L-amino-6-oxoheptanedioate <=> N-Succinyl-LL-2,6-diaminoheptanedioate. N-Succinyl-LL-2,6-diaminoheptanedioate + 2-Oxoglutarate <=> N-Succinyl-2-L-amino-6-oxoheptanedioate + L-Glutamate (R04475, EC 2.6.1.17). Catalysed by acetylornithine/N-succinyldiaminopimelate aminotransferase: argD.
- Cob(II)yrinate a,c diamide <=> Adenosyl cobyrinate a,c diamide. 2 ATP + 2 Cob(II)yrinate a,c diamide + [Reduced NADPH---hemoprotein reductase] <=> 2 Triphosphate + 2 Adenosyl cobyrinate a,c diamide + [Oxidized NADPH---hemoprotein reductase] (R12184, EC 2.5.1.17). Catalysed by cob(I)alamin adenosyltransferase: TC41_2053.
- Dimethylbenzimidazole <=> N1-(5-Phospho-alpha-D-ribosyl)-5,6-dimethylbenzimidazole. Nicotinate D-ribonucleotide + Dimethylbenzimidazole <=> Nicotinate + N1-(5-Phospho-alpha-D-ribosyl)-5,6-dimethylbenzimidazole + H+ (R04148, EC 2.4.2.21). Catalysed by nicotinate-nucleotide--dimethylbenzimidazole phosphoribosyltransferase: cobU (TC41_2055).
- 3,4-Dihydroxy-L-phenylalanine <=> 4,5-seco-Dopa. 3,4-Dihydroxy-L-phenylalanine + Oxygen <=> 4,5-seco-Dopa (R08836, EC 1.13.11.-). Catalysed by 4,5-DOPA dioxygenase extradiol: TC41_0648.
- L-Formylkynurenine <=> L-Kynurenine. L-Formylkynurenine + H2O <=> Formate + L-Kynurenine (R01959, EC 3.5.1.9). Catalysed by arylformamidase: TC41_2842.
- Oxaloacetate <=> L-Aspartate. L-Aspartate + 2-Oxoglutarate <=> Oxaloacetate + L-Glutamate (R00355, EC 2.6.1.1). Catalysed by aspartate aminotransferase: aspB.
- Anthraniloyl-CoA <=> 2-Methylquinolin-4-ol. Anthraniloyl-CoA + 2 Malonyl-CoA <=> 2-Methylquinolin-4-ol + 3 CO2 + 3 CoA (R12049, EC 2.3.1.-). Catalysed by acyl carrier protein: acpP (TC41_1273), TC41_2686.
- Indoleglycerol phosphate <=> Indole. Indoleglycerol phosphate <=> Indole + D-Glyceraldehyde 3-phosphate (R02340, EC 4.2.1.20). Catalysed by tryptophan synthase alpha chain: trpA; tryptophan synthase beta chain: trpB.
- 2,3,4,5-Tetrahydrodipicolinate <=> LL-2,6-Diaminoheptanedioate. LL-2,6-Diaminoheptanedioate + 2-Oxoglutarate <=> 2,3,4,5-Tetrahydrodipicolinate + L-Glutamate + H2O (R07613, EC 2.6.1.83). Catalysed by LL-diaminopimelate aminotransferase: alaC (TC41_0285).
- Acetate <=> Acetyl-CoA. ATP + Acetate + CoA <=> AMP + Diphosphate + Acetyl-CoA (R00235, EC 6.2.1.1). Catalysed by acetyl-CoA synthetase: acs (TC41_0576), TC41_1177, acs (TC41_1395), TC41_2177.
- 2-Amino-3-carboxymuconate semialdehyde <=> 2-Aminomuconate semialdehyde. 2-Amino-3-carboxymuconate semialdehyde <=> 2-Aminomuconate semialdehyde + CO2 (R04323, EC 4.1.1.45). Catalysed by aminocarboxymuconate-semialdehyde decarboxylase: TC41_1512.
- 2-Aminomuconate semialdehyde <=> 2-Aminomuconate. 2-Aminomuconate semialdehyde + NAD+ + H2O <=> 2-Aminomuconate + H+ + NADH (R03889, EC 1.2.1.32). Catalysed by aminomuconate-semialdehyde/2-hydroxymuconate-6-semialdehyde dehydrogenase: hpaE.
- 5,10-Methylenetetrahydrofolate <=> 5-Methyltetrahydrofolate. 5-Methyltetrahydrofolate + NAD+ <=> 5,10-Methylenetetrahydrofolate + NADH + H+ (R07168, EC 1.5.1.54). Catalysed by methionine synthase / methylenetetrahydrofolate reductase (NADH): mmuM.
- 2-Oxo-3-hydroxy-4-phosphobutanoate <=> O-Phospho-4-hydroxy-L-threonine. O-Phospho-4-hydroxy-L-threonine + 2-Oxoglutarate <=> 2-Oxo-3-hydroxy-4-phosphobutanoate + L-Glutamate (R05085, EC 2.6.1.52). Catalysed by phosphoserine aminotransferase: serC.
- Thiamin monophosphate <=> Thiamine. Thiamin monophosphate + H2O <=> Thiamine + Orthophosphate (R02135, EC 3.1.3.100). Catalysed by ribosome biogenesis GTPase / thiamine phosphate phosphatase: rsgA (TC41_1255).
- 2-trans,6-trans-Farnesal <=> Farnesoic acid. 2-trans,6-trans-Farnesal + NAD+ + H2O <=> Farnesoic acid + NADH + H+ (R08146, EC 1.2.1.3). Catalysed by aldehyde dehydrogenase (NAD+): betB (TC41_0193), TC41_0723, TC41_1093, TC41_2804.
- Uracil <=> 5,6-Dihydrouracil. 5,6-Dihydrouracil + NAD+ <=> Uracil + NADH + H+ (R00977, EC 1.3.1.1). Catalysed by dihydropyrimidine dehydrogenase (NAD+) subunit PreA: TC41_2982.
- 3-Ureidopropionate <=> beta-Alanine. 3-Ureidopropionate + H2O <=> beta-Alanine + CO2 + Ammonia (R00905, EC 3.5.1.6). Catalysed by beta-ureidopropionase: TC41_2978.
- Thymine <=> (R)-5,6-Dihydrothymine. (R)-5,6-Dihydrothymine + NAD+ <=> Thymine + NADH + H+ (R11026, EC 1.3.1.1). Catalysed by dihydropyrimidine dehydrogenase (NAD+) subunit PreA: TC41_2982.
- (R)-3-Ureidoisobutyrate <=> (R)-3-Amino-2-methylpropanoate. (R)-3-Ureidoisobutyrate + H2O <=> (R)-3-Amino-2-methylpropanoate + CO2 + Ammonia (R04666, EC 3.5.1.6). Catalysed by beta-ureidopropionase: TC41_2978.
- Dethiobiotin <=> Biotin. Dethiobiotin + Sulfur donor + 2 S-Adenosyl-L-methionine + 2 e- + 2 H+ <=> Biotin + 2 L-Methionine + 2 5'-Deoxyadenosine (R01078, EC 2.8.1.6). Catalysed by biotin synthase: bioB (TC41_3197).
- L-Threonine <=> 2-Oxobutanoate. L-Threonine <=> 2-Oxobutanoate + Ammonia (R00996, EC 4.3.1.19). Catalysed by threonine dehydratase: ilvA (TC41_0776).
- 7,8-Dihydroneopterin 3'-triphosphate <=> 6-Pyruvoyltetrahydropterin. 7,8-Dihydroneopterin 3'-triphosphate <=> 6-Pyruvoyltetrahydropterin + Triphosphate (R04286, EC 4.2.3.12). Catalysed by 6-pyruvoyltetrahydropterin/6-carboxytetrahydropterin synthase: ptpS.
- Ammonia <=> L-Glutamine. ATP + L-Glutamate + Ammonia <=> ADP + Orthophosphate + L-Glutamine (R00253, EC 6.3.1.2). Catalysed by glutamine synthetase: glnA (TC41_1465), glnA (TC41_1524), TC41_2759.
- Phosphoenolpyruvate <=> (2R)-O-Phospho-3-sulfolactate. (2R)-O-Phospho-3-sulfolactate <=> Sulfite + Phosphoenolpyruvate (R07476, EC 4.4.1.19). Catalysed by phosphosulfolactate synthase: TC41_1228, comA (TC41_2723).
- (2R)-3-Sulfolactate <=> 3-Sulfopyruvate. (2R)-3-Sulfolactate + NAD+ <=> 3-Sulfopyruvate + NADH + H+ (R07136, EC 1.1.1.37). Catalysed by malate dehydrogenase: mdh.
- L-Arginine <=> L-Ornithine + Urea. L-Arginine + H2O <=> L-Ornithine + Urea (R00551, EC 3.5.3.1). Catalysed by arginase: rocF (TC41_0436).
- D-Mannonate <=> 2-Dehydro-3-deoxy-D-gluconate. D-Mannonate <=> 2-Dehydro-3-deoxy-D-gluconate + H2O (R05606, EC 4.2.1.8). Catalysed by mannonate dehydratase: uxuA (TC41_2570).
- 3-Oxopropanoate <=> Acetyl-CoA. 3-Oxopropanoate + CoA + NAD+ <=> Acetyl-CoA + CO2 + NADH + H+ (R00705, EC 1.2.1.18, 1.2.1.27). Catalysed by malonate-semialdehyde dehydrogenase (acetylating) / methylmalonate-semialdehyde dehydrogenase: TC41_0572, mmsA (TC41_1393).
- 3-Oxopropanoate <=> Acetyl-CoA. 3-Oxopropanoate + CoA + NADP+ <=> Acetyl-CoA + CO2 + NADPH + H+ (R00706, EC 1.2.1.18). Catalysed by malonate-semialdehyde dehydrogenase (acetylating) / methylmalonate-semialdehyde dehydrogenase: TC41_0572, mmsA.
- O-Phospho-L-homoserine <=> L-Threonine. O-Phospho-L-homoserine + H2O <=> L-Threonine + Orthophosphate (R01466, EC 4.2.3.1). Catalysed by threonine synthase: thrC (TC41_1038).
- L-Ribulose 5-phosphate <=> D-Xylulose 5-phosphate (R05850, EC 5.1.3.4). Catalysed by L-ribulose-5-phosphate 4-epimerase: fucA (TC41_0137), araD (TC41_3263).
- Acetoacetate <=> (R)-3-Hydroxybutanoate. (R)-3-Hydroxybutanoate + NAD+ <=> Acetoacetate + NADH + H+ (R01361, EC 1.1.1.30). Catalysed by 3-hydroxybutyrate dehydrogenase: bdh (TC41_0315).
- L-Serine <=> Pyruvate. L-Serine <=> Pyruvate + Ammonia (R00220, EC 4.3.1.19). Catalysed by threonine dehydratase: ilvA.
- 3-Aminopropanal <=> beta-Alanine. 3-Aminopropanal + NAD+ + H2O <=> beta-Alanine + NADH + H+ (R00904, EC 1.2.1.3). Catalysed by aldehyde dehydrogenase (NAD+): betB, TC41_0723, TC41_1093, TC41_2804.
- 1D-myo-Inositol 3-phosphate <=> myo-Inositol. 1D-myo-Inositol 3-phosphate + H2O <=> myo-Inositol + Orthophosphate (R01187, EC 3.1.3.25). Catalysed by myo-inositol-1(or 4)-monophosphatase: suhB (TC41_1009), cysQ (TC41_2569).
- N4-Acetylaminobutanal <=> 4-Acetamidobutanoate. N4-Acetylaminobutanal + NAD+ + H2O <=> 4-Acetamidobutanoate + NADH + H+ (R05050, EC 1.2.1.3). Catalysed by aldehyde dehydrogenase (NAD+): betB, TC41_0723, TC41_1093, TC41_2804.
- 1-Acyl-sn-glycerol 3-phosphate <=> Phosphatidate. Phosphatidate + CoA <=> 1-Acyl-sn-glycerol 3-phosphate + Acyl-CoA (R02241, EC 2.3.1.51). Catalysed by 1-acyl-sn-glycerol-3-phosphate acyltransferase: TC41_1601.
- 2,5-Dioxopentanoate <=> 2-Oxoglutarate. 2,5-Dioxopentanoate + NADP+ + H2O <=> 2-Oxoglutarate + NADPH + H+ (R00264, EC 1.2.1.3). Catalysed by aldehyde dehydrogenase (NAD+): betB, TC41_0723, TC41_1093, TC41_2804.
- Succinate semialdehyde <=> Succinate. Succinate semialdehyde + NAD+ + H2O <=> Succinate + NADH + H+ (R00713, EC 1.2.1.16). Catalysed by succinate-semialdehyde dehydrogenase / glutarate-semialdehyde dehydrogenase: gabD.
- Succinate semialdehyde <=> Succinate. Succinate semialdehyde + NADP+ + H2O <=> Succinate + NADPH + H+ (R00714, EC 1.2.1.16, 1.2.1.79). Catalysed by succinate-semialdehyde dehydrogenase / glutarate-semialdehyde dehydrogenase: gabD.
- Dihydrolipoylprotein <=> Enzyme N6-(dihydrolipoyl)lysine. Dihydrolipoylprotein + Lipoyl-carrier protein E2 <=> Glycine cleavage system H + Enzyme N6-(dihydrolipoyl)lysine (R12432, EC 2.3.1.204). Catalysed by lipoyl-[GcvH]:protein N-lipoyltransferase: TC41_2542.
- L-Arogenate <=> L-Phenylalanine. L-Arogenate <=> L-Phenylalanine + H2O + CO2 (R00691, EC 4.2.1.51). Catalysed by prephenate dehydratase: pheA.
- L-Glutamate 5-semialdehyde <=> L-Glutamate. L-Glutamate 5-semialdehyde + NADP+ + H2O <=> L-Glutamate + NADPH + H+ (R13148, EC 1.2.1.88). Catalysed by 1-pyrroline-5-carboxylate dehydrogenase: TC41_0438.
- Betaine aldehyde <=> Betaine. Betaine aldehyde + NAD+ + H2O <=> Betaine + NADH + 2 H+ (R02565, EC 1.2.1.8). Catalysed by betaine-aldehyde dehydrogenase: TC41_0785.
- Betaine aldehyde <=> Betaine. Betaine aldehyde + NADP+ + H2O <=> Betaine + NADPH + 2 H+ (R02566, EC 1.2.1.8). Catalysed by betaine-aldehyde dehydrogenase: TC41_0785.
- D-Glucose 1-phosphate <=> D-Glucose 6-phosphate (R08639, EC 5.4.2.2). Catalysed by phosphoglucomutase: manB.
- Hexadecanoic acid <=> Palmitoyl-CoA. ATP + Hexadecanoic acid + CoA <=> AMP + Palmitoyl-CoA + Diphosphate (R01280, EC 6.2.1.3). Catalysed by long-chain-fatty-acid---CoA ligase: TC41_0182, fadD (TC41_0393), fadD (TC41_1491), TC41_2155.
- D-Ribose 5-phosphate <=> 5-Phospho-alpha-D-ribose 1-diphosphate. ATP + D-Ribose 5-phosphate <=> AMP + 5-Phospho-alpha-D-ribose 1-diphosphate (R01049, EC 2.7.6.1). Catalysed by ribose-phosphate pyrophosphokinase: prsA (TC41_0246).
- D-Ribose 5-phosphate + D-Glyceraldehyde 3-phosphate + L-Glutamine <=> Pyridoxal phosphate. D-Ribose 5-phosphate + D-Glyceraldehyde 3-phosphate + L-Glutamine <=> Pyridoxal phosphate + L-Glutamate + 3 H2O + Orthophosphate (R10089, EC 4.3.3.6). Catalysed by pyridoxal 5'-phosphate synthase pdxS subunit: pdxS (TC41_0015); pyridoxal 5'-phosphate synthase pdxT subunit: pdxT (TC41_0016).
- 2-Oxoadipate <=> Glutaryl-CoA. 2-Oxoadipate + CoA + NAD+ <=> Glutaryl-CoA + CO2 + NADH + H+ (R01933, EC 1.2.1.-). Catalysed by dihydrolipoyl dehydrogenase: lpd; 2-oxoglutarate dehydrogenase E2 component (dihydrolipoamide succinyltransferase): sucB.
- Malonyl-[acyl-carrier protein] + Hexadecanoyl-[acp] <=> 3-Oxostearoyl-[acp]. Hexadecanoyl-[acp] + Malonyl-[acyl-carrier protein] <=> 3-Oxostearoyl-[acp] + Acyl-carrier protein + CO2 (R07762, EC 2.3.1.179). Catalysed by 3-oxoacyl-[acyl-carrier-protein] synthase II: fabF, TC41_2701.
- 3-Oxostearoyl-[acp] <=> (3R)-3-Hydroxyoctadecanoyl-[acyl-carrier protein]. 3-Oxostearoyl-[acp] + NADPH + H+ <=> (3R)-3-Hydroxyoctadecanoyl-[acyl-carrier protein] + NADP+ (R07763, EC 1.1.1.100). Catalysed by 3-oxoacyl-[acyl-carrier protein] reductase: TC41_0186, fabG.
- (3R)-3-Hydroxyoctadecanoyl-[acyl-carrier protein] <=> (2E)-Octadecenoyl-[acp]. (3R)-3-Hydroxyoctadecanoyl-[acyl-carrier protein] <=> (2E)-Octadecenoyl-[acp] + H2O (R07764, EC 2.3.1.-, 4.2.1.-). Catalysed by 3-hydroxyacyl-[acyl-carrier-protein] dehydratase: fabZ.
- (2E)-Octadecenoyl-[acp] <=> Octadecanoyl-[acyl-carrier protein]. (2E)-Octadecenoyl-[acp] + NADH + H+ <=> Octadecanoyl-[acyl-carrier protein] + NAD+ (R07765, EC 1.3.1.9). Catalysed by enoyl-[acyl-carrier protein] reductase I: fabI.
- Retinol <=> Retinal. Retinol + NAD+ <=> Retinal + NADH + H+ (R02124, EC 1.1.1.1). Catalysed by alcohol dehydrogenase, propanol-preferring: gatD (TC41_2683).
- CoA <=> Acyl-carrier protein. CoA + Apo-[acyl-carrier protein] <=> Adenosine 3',5'-bisphosphate + Acyl-carrier protein (R01625, EC 2.7.8.7). Catalysed by holo-[acyl-carrier protein] synthase: TC41_0479.
- Acetoacetyl-CoA <=> Acetoacetate. Succinyl-CoA + Acetoacetate <=> Succinate + Acetoacetyl-CoA (R00410, EC 2.8.3.5). Catalysed by 3-oxoacid CoA-transferase subunit A: scoA (TC41_2180); 3-oxoacid CoA-transferase subunit B: scoB (TC41_2179).
- Acetoacetyl-CoA <=> (S)-3-Hydroxybutanoyl-CoA. (S)-3-Hydroxybutanoyl-CoA + NADP+ <=> Acetoacetyl-CoA + NADPH + H+ (R01976, EC 1.1.1.157). Catalysed by 3-hydroxybutyryl-CoA dehydrogenase: TC41_1172, paaH.
- Propanoyl-CoA <=> 2-Methylacetoacetyl-CoA. Propanoyl-CoA + Acetyl-CoA <=> CoA + 2-Methylacetoacetyl-CoA (R00927, EC 2.3.1.16). Catalysed by acetyl-CoA acyltransferase: atoB, fadA.
- Propanoyl-CoA <=> Enzyme N6-(S-propyldihydrolipoyl)lysine. Propanoyl-CoA + Enzyme N6-(dihydrolipoyl)lysine <=> CoA + Enzyme N6-(S-propyldihydrolipoyl)lysine (R10998, EC 2.3.1.168). Catalysed by 2-oxoisovalerate dehydrogenase E2 component (dihydrolipoyl transacylase): aceF.
- 2,5-Dichloro-4-oxohex-2-enedioate <=> 2,5-Dichloro-carboxymethylenebut-2-en-4-olide. 2,5-Dichloro-carboxymethylenebut-2-en-4-olide + H2O <=> 2,5-Dichloro-4-oxohex-2-enedioate (R06835, EC 3.1.1.45). Catalysed by carboxymethylenebutenolidase: TC41_2873.
- L-Glutamate <=> L-Glutamine. L-Glutamine + H2O <=> L-Glutamate + Ammonia (R00256, EC 3.5.1.2, 6.3.5.5). Catalysed by carbamoyl-phosphate synthase large subunit: carB; carbamoyl-phosphate synthase small subunit: carA; phosphoribosylformylglycinamidine synthase subunit PurQ / glutaminase: purL.
- L-Glutamate <=> D-Glutamate (R00260, EC 5.1.1.3). Catalysed by glutamate racemase: murI (TC41_1946).
- 2-Oxoglutarate <=> L-Glutamate. 2 L-Glutamate + NADP+ <=> L-Glutamine + 2-Oxoglutarate + NADPH + H+ (R00114, EC 1.4.1.13). Catalysed by glutamate synthase (NADPH) large chain: gltB.
- L-Glutamate <=> (S)-1-Pyrroline-5-carboxylate. (S)-1-Pyrroline-5-carboxylate + NAD+ + 2 H2O <=> L-Glutamate + NADH + H+ (R00707, EC 1.2.1.88). Catalysed by 1-pyrroline-5-carboxylate dehydrogenase: TC41_0438.
- 2-Oxoglutarate <=> L-Glutamate. L-Glutamate + NAD+ + H2O <=> 2-Oxoglutarate + Ammonia + NADH + H+ (R00243, EC 1.4.1.2). Catalysed by glutamate dehydrogenase: TC41_1240, TC41_1609.
- Glyoxylate <=> Glycolate. Glycolate + NADP+ <=> Glyoxylate + NADPH + H+ (R00465, EC 1.1.1.79). Catalysed by glyoxylate/hydroxypyruvate/2-ketogluconate reductase: TC41_2272; glyoxylate/succinic semialdehyde reductase: TC41_1975.
- (4R)-4-Hydroxy-2-oxoglutarate <=> L-erythro-4-Hydroxyglutamate. L-erythro-4-Hydroxyglutamate + 2-Oxoglutarate <=> (4R)-4-Hydroxy-2-oxoglutarate + L-Glutamate (R05052, EC 2.6.1.1). Catalysed by aspartate aminotransferase: aspB.
- L-erythro-4-Hydroxyglutamate <=> L-1-Pyrroline-3-hydroxy-5-carboxylate. L-1-Pyrroline-3-hydroxy-5-carboxylate + NAD+ + 2 H2O <=> L-erythro-4-Hydroxyglutamate + NADH + H+ (R04444, EC 1.2.1.88). Catalysed by 1-pyrroline-5-carboxylate dehydrogenase: TC41_0438.
- L-erythro-4-Hydroxyglutamate <=> L-1-Pyrroline-3-hydroxy-5-carboxylate. L-1-Pyrroline-3-hydroxy-5-carboxylate + NADP+ + 2 H2O <=> L-erythro-4-Hydroxyglutamate + NADPH + H+ (R04445, EC 1.2.1.88). Catalysed by 1-pyrroline-5-carboxylate dehydrogenase: TC41_0438.
- L-erythro-4-Hydroxyglutamate <=> L-4-Hydroxyglutamate semialdehyde. L-erythro-4-Hydroxyglutamate + NADH + H+ <=> L-4-Hydroxyglutamate semialdehyde + NAD+ + H2O (R05051, EC 1.2.1.88). Catalysed by 1-pyrroline-5-carboxylate dehydrogenase: TC41_0438.
- (4R)-4-Hydroxy-2-oxoglutarate <=> L-erythro-4-Hydroxyglutamate. D-Aspartate + (4R)-4-Hydroxy-2-oxoglutarate <=> Oxaloacetate + L-erythro-4-Hydroxyglutamate (R05053, EC 2.6.1.21). Catalysed by D-alanine transaminase: dat (TC41_1031).
- Glyoxylate <=> Glycolate. Glycolate + Acceptor <=> Glyoxylate + Reduced acceptor (R00476, EC 1.1.99.14). Catalysed by glycolate dehydrogenase FAD-linked subunit: glcD; glycolate dehydrogenase FAD-binding subunit: glcE; glycolate dehydrogenase iron-sulfur subunit: glcF.
- (S)-Lactate <=> Acetate. (S)-Lactate + Oxygen <=> Acetate + CO2 + H2O (R00319, EC 1.13.12.4). Catalysed by lactate 2-monooxygenase: lldD (TC41_0915).
- Acetate <=> Acetyl-CoA. ATP + Acetate + CoA <=> ADP + Acetyl-CoA + Orthophosphate (R00229, EC 6.2.1.13). Catalysed by acetate---CoA ligase (ADP-forming): TC41_0894.
- Acetate <=> Acetyl adenylate. ATP + Acetate <=> Diphosphate + Acetyl adenylate (R00316, EC 6.2.1.1). Catalysed by acetyl-CoA synthetase: acs, TC41_1177, TC41_2177.
- Acetyl adenylate <=> Acetyl-CoA. Acetyl adenylate + CoA <=> AMP + Acetyl-CoA (R00236, EC 6.2.1.1). Catalysed by acetyl-CoA synthetase: acs, TC41_1177, TC41_2177.
- Acetaldehyde <=> Acetate. Acetaldehyde + NAD+ + H2O <=> Acetate + NADH + H+ (R00710, EC 1.2.1.3). Catalysed by aldehyde dehydrogenase (NAD+): betB, TC41_0723, TC41_1093, TC41_2804.
- Pyruvate <=> (R)-Lactate. (R)-Lactate + 2 Ferricytochrome c <=> Pyruvate + 2 Ferrocytochrome c + 2 H+ (R00197, EC 1.1.2.4). Catalysed by D-lactate dehydrogenase (cytochrome): dld (TC41_2823).
- Pyruvate <=> Acetyl-CoA. Pyruvate + CoA + NAD+ <=> Acetyl-CoA + CO2 + NADH + H+ (R00209, EC 1.2.1.104). Catalysed by pyruvate dehydrogenase E1 component subunit alpha: pdhA (TC41_0588), pdhA (TC41_0912); pyruvate dehydrogenase E1 component subunit beta: pdhB (TC41_0587), pdhB (TC41_0913); dihydrolipoyl dehydrogenase: lpd; pyruvate dehydrogenase E2 component (dihydrolipoyllysine-residue acetyltransferase): aceF (TC41_0586).
- Pyruvate <=> L-Cysteine. L-Cysteine + H2O <=> Hydrogen sulfide + Pyruvate + Ammonia (R00782, EC 4.4.1.13). Catalysed by cysteine-S-conjugate beta-lyase: patB.
- L-Cystine <=> Thiocysteine. L-Cystine + H2O <=> Pyruvate + Ammonia + Thiocysteine (R02408, EC 4.4.1.13). Catalysed by cysteine-S-conjugate beta-lyase: patB.
- L-Cysteate <=> 3-Sulfopyruvate. L-Cysteate + 2-Oxoglutarate <=> 3-Sulfopyruvate + L-Glutamate (R02433, EC 2.6.1.1). Catalysed by aspartate aminotransferase: aspB.
- Pyruvate <=> D-Alanine. D-Alanine + 2-Oxoglutarate <=> Pyruvate + D-Glutamate (R01148, EC 2.6.1.21). Catalysed by D-alanine transaminase: dat.
- D-Alanine <=> D-Alanyl-D-alanine. ATP + 2 D-Alanine <=> ADP + Orthophosphate + D-Alanyl-D-alanine (R01150, EC 6.3.2.4). Catalysed by D-alanine-D-alanine ligase: ddl (TC41_1532).
- Pyruvate <=> D-Alanine. D-Amino acid + Pyruvate <=> 2-Oxo acid + D-Alanine (R01344, EC 2.6.1.21). Catalysed by D-alanine transaminase: dat.
- Pyruvate <=> Mercaptopyruvate. Mercaptopyruvate + Thioredoxin <=> Hydrogen sulfide + Pyruvate + Thioredoxin disulfide (R03105, EC 2.8.1.2). Catalysed by thiosulfate/3-mercaptopyruvate sulfurtransferase: sseA (TC41_0962).
- 3-Sulfinylpyruvate <=> 3-Sulfino-L-alanine. 3-Sulfino-L-alanine + 2-Oxoglutarate <=> 3-Sulfinylpyruvate + L-Glutamate (R02619, EC 2.6.1.1). Catalysed by aspartate aminotransferase: aspB.
- 3-Sulfino-L-alanine <=> Sulfur dioxide. 3-Sulfino-L-alanine <=> L-Alanine + Sulfur dioxide (R00863, EC 4.1.1.12). Catalysed by aspartate 4-decarboxylase: TC41_0858.
- L-Cysteine + [Enzyme]-cysteine <=> [Enzyme]-S-sulfanylcysteine. [Enzyme]-cysteine + L-Cysteine <=> [Enzyme]-S-sulfanylcysteine + L-Alanine (R07460, EC 2.8.1.7). Catalysed by cysteine desulfurase: iscS (TC41_1184), iscS (TC41_2144).
- Taurine <=> Sulfoacetaldehyde. Taurine + Pyruvate <=> Sulfoacetaldehyde + L-Alanine (R05652, EC 2.6.1.77). Catalysed by taurine-pyruvate aminotransferase: TC41_2977.
- Mercaptopyruvate <=> L-Cysteine. L-Cysteine + 2-Oxoglutarate <=> Mercaptopyruvate + Glutamate (R00896, EC 2.6.1.1). Catalysed by aspartate aminotransferase: aspB.
- Phosphoenolpyruvate <=> Pyruvate. Nucleoside triphosphate + Pyruvate <=> NDP + Phosphoenolpyruvate (R02320, EC 2.7.1.40). Catalysed by pyruvate kinase: pyk.
- Oxaloacetate <=> L-Aspartate. L-Aspartate + H2O + Oxygen <=> Oxaloacetate + Ammonia + Hydrogen peroxide (R00357, EC 1.4.3.16). Catalysed by L-aspartate oxidase: nadB.
- 2-Oxoglutarate <=> Succinyl-CoA. 2-Oxoglutarate + CoA + NAD+ <=> Succinyl-CoA + CO2 + NADH + H+ (R08549, EC 1.2.1.105). Catalysed by 2-oxoglutarate dehydrogenase E1 component: sucA; dihydrolipoyl dehydrogenase: lpd; 2-oxoglutarate dehydrogenase E2 component (dihydrolipoamide succinyltransferase): sucB.
- D-Glutamate <=> D-Glutamine. D-Glutamine + H2O <=> D-Glutamate + Ammonia (R01579, EC 3.5.1.2). Catalysed by phosphoribosylformylglycinamidine synthase subunit PurQ / glutaminase: purL.
- 5'-Methylthioadenosine <=> 5'-S-Methyl-5'-thioinosine. 5'-Methylthioadenosine + H2O <=> 5'-S-Methyl-5'-thioinosine + Ammonia (R09660, EC 3.5.4.31). Catalysed by 5-methylthioadenosine/S-adenosylhomocysteine deaminase: mtaD (TC41_1541).
- 5'-S-Methyl-5'-thioinosine <=> S-Methyl-5-thio-D-ribose 1-phosphate. 5'-S-Methyl-5'-thioinosine + Orthophosphate <=> Hypoxanthine + S-Methyl-5-thio-D-ribose 1-phosphate (R09668, EC 2.4.2.44). Catalysed by 5'-methylthioinosine phosphorylase: mtaP (TC41_1543).
- 2-Methylpropanoyl-CoA <=> 2-Methylprop-2-enoyl-CoA. 2-Methylpropanoyl-CoA + Acceptor <=> 2-Methylprop-2-enoyl-CoA + Reduced acceptor (R02661, EC 1.3.8.7). Catalysed by acyl-CoA dehydrogenase: acd.
- 2-Methylprop-2-enoyl-CoA <=> (S)-3-Hydroxyisobutyryl-CoA. 2-Methylprop-2-enoyl-CoA + H2O <=> (S)-3-Hydroxyisobutyryl-CoA (R04224, EC 4.2.1.17). Catalysed by enoyl-CoA hydratase: paaG.
- (S)-3-Hydroxyisobutyrate <=> (S)-Methylmalonate semialdehyde. (S)-3-Hydroxyisobutyrate + NAD+ <=> (S)-Methylmalonate semialdehyde + NADH + H+ (R05066, EC 1.1.1.31). Catalysed by 3-hydroxyisobutyrate dehydrogenase: mmsB (TC41_1392).
- (S)-Methylmalonate semialdehyde <=> Propanoyl-CoA. (S)-Methylmalonate semialdehyde + CoA + NAD+ <=> Propanoyl-CoA + CO2 + NADH + H+ (R00935, EC 1.2.1.27). Catalysed by malonate-semialdehyde dehydrogenase (acetylating) / methylmalonate-semialdehyde dehydrogenase: TC41_0572, mmsA.
- (S)-Methylmalonate semialdehyde <=> Methylmalonate. (S)-Methylmalonate semialdehyde + NAD+ + H2O <=> Methylmalonate + NADH + H+ (R03869, EC 1.2.1.3). Catalysed by aldehyde dehydrogenase (NAD+): betB, TC41_0723, TC41_1093, TC41_2804.
- 2-Methylpropanoyl-CoA <=> [Dihydrolipoyllysine-residue (2-methylpropanoyl)transferase] S-(2-methylpropanoyl)dihydrolipoyllysine. 2-Methylpropanoyl-CoA + Enzyme N6-(dihydrolipoyl)lysine <=> CoA + [Dihydrolipoyllysine-residue (2-methylpropanoyl)transferase] S-(2-methylpropanoyl)dihydrolipoyllysine (R02662, EC 2.3.1.168). Catalysed by 2-oxoisovalerate dehydrogenase E2 component (dihydrolipoyl transacylase): aceF.
- D-Phenylalanine <=> Phenylpyruvate. D-Phenylalanine + 2-Oxoglutarate <=> Phenylpyruvate + D-Glutamate (R01582, EC 2.6.1.21). Catalysed by D-alanine transaminase: dat.
- 2-Phenylacetamide <=> Phenylacetic acid. 2-Phenylacetamide + H2O <=> Phenylacetic acid + Ammonia (R02540, EC 3.5.1.4). Catalysed by amidase: amiE (TC41_0297), TC41_0753, TC41_0903, TC41_2589, TC41_2590.
- 2,5-Dihydroxybenzoate <=> Maleylpyruvate. 2,5-Dihydroxybenzoate + Oxygen <=> Maleylpyruvate (R02656, EC 1.13.11.4). Catalysed by gentisate 1,2-dioxygenase: TC41_1829.
- 4-Hydroxyphenylacetate <=> 3,4-Dihydroxyphenylacetate. 4-Hydroxyphenylacetate + Oxygen + NADH + H+ <=> 3,4-Dihydroxyphenylacetate + NAD+ + H2O (R02698, EC 1.14.14.9). Catalysed by 4-hydroxyphenylacetate 3-monooxygenase: hpaB (TC41_0460).
- Mandelonitrile <=> Prunasin. Prunasin + H2O <=> Mandelonitrile + D-Glucose (R02558, EC 3.2.1.21). Catalysed by beta-glucosidase: bglX (TC41_0453); beta-glucosidase: TC41_1995.
- Prunasin <=> Amygdalin. Prunasin + D-Glucose <=> Amygdalin + H2O (R02985, EC 3.2.1.21). Catalysed by beta-glucosidase: bglX; beta-glucosidase: TC41_1995.
- Quercetin <=> Isoquercitrin. Isoquercitrin + H2O <=> Quercetin + beta-D-Glucose (R13065, EC 3.2.1.21). Catalysed by beta-glucosidase: bglX; beta-glucosidase: TC41_1995.
- Itaconate <=> Itaconyl-CoA. ATP + Itaconate + CoA <=> ADP + Orthophosphate + Itaconyl-CoA (R02404, EC 6.2.1.5). Catalysed by succinyl-CoA synthetase alpha subunit: sucD; succinyl-CoA synthetase beta subunit: sucC.
- Glycerone phosphate <=> Methylglyoxal. Glycerone phosphate <=> Methylglyoxal + Orthophosphate (R01016, EC 4.2.3.3). Catalysed by methylglyoxal synthase: mgsA (TC41_3145).
- D-Ribulose 5-phosphate <=> D-Ribulose. ATP + D-Ribulose <=> ADP + D-Ribulose 5-phosphate (R01526, EC 2.7.1.16). Catalysed by L-ribulokinase: araB (TC41_0677), araB (TC41_3264).
- GTP <=> Guanosine 3'-diphosphate 5'-triphosphate. ATP + GTP <=> AMP + Guanosine 3'-diphosphate 5'-triphosphate (R00429, EC 2.7.6.5). Catalysed by GTP diphosphokinase / guanosine-3',5'-bis(diphosphate) 3'-diphosphatase: relA (TC41_2215).
- Guanosine 3'-diphosphate 5'-triphosphate <=> Guanosine 3',5'-bis(diphosphate). Guanosine 3'-diphosphate 5'-triphosphate + H2O <=> Guanosine 3',5'-bis(diphosphate) + Orthophosphate (R03409, EC 3.6.1.11, 3.6.1.40). Catalysed by exopolyphosphatase / guanosine-5'-triphosphate,3'-diphosphate pyrophosphatase: TC41_2061.
- Guanosine 3',5'-bis(diphosphate) <=> GDP. Guanosine 3',5'-bis(diphosphate) + H2O <=> GDP + Diphosphate (R00336, EC 3.1.7.2). Catalysed by GTP diphosphokinase / guanosine-3',5'-bis(diphosphate) 3'-diphosphatase: relA.
- GDP <=> GTP. GTP + Pyruvate <=> GDP + Phosphoenolpyruvate (R00430, EC 2.7.1.40). Catalysed by pyruvate kinase: pyk.
- Guanine <=> GMP. GMP + Diphosphate <=> Guanine + 5-Phospho-alpha-D-ribose 1-diphosphate (R01229, EC 2.4.2.8). Catalysed by hypoxanthine phosphoribosyltransferase: hpt (TC41_0265).
- Xanthine <=> Xanthosine 5'-phosphate. Xanthosine 5'-phosphate + Diphosphate <=> Xanthine + 5-Phospho-alpha-D-ribose 1-diphosphate (R02142, EC 2.4.2.8). Catalysed by hypoxanthine phosphoribosyltransferase: hpt.
- Xanthosine 5'-phosphate <=> Xanthosine. Xanthosine 5'-phosphate + H2O <=> Xanthosine + Orthophosphate (R02719, EC 3.1.3.5). Catalysed by 5'-nucleotidase: TC41_0565; 5'/3'-nucleotidase: surE.
- Xanthosine <=> Xanthine. Xanthosine + Orthophosphate <=> Xanthine + alpha-D-Ribose 1-phosphate (R02297, EC 2.4.2.1). Catalysed by purine-nucleoside phosphorylase: deoD.
- dGTP <=> dGMP. dGTP + H2O <=> dGMP + Diphosphate (R01855, EC 3.6.1.-). Catalysed by XTP/dITP diphosphohydrolase: TC41_1945.
- Deoxyguanosine <=> dGMP. dGMP + H2O <=> Deoxyguanosine + Orthophosphate (R01968, EC 3.1.3.5). Catalysed by 5'-nucleotidase: TC41_0565; 5'/3'-nucleotidase: surE.
- Deoxyguanosine <=> Guanine. Deoxyguanosine + Orthophosphate <=> Guanine + 2-Deoxy-D-ribose 1-phosphate (R01969, EC 2.4.2.1). Catalysed by purine-nucleoside phosphorylase: deoD.
- Tetrahydrofolate <=> 10-Formyltetrahydrofolate. 10-Formyltetrahydrofolate + H2O <=> Formate + Tetrahydrofolate (R00944, EC 3.5.1.10). Catalysed by formyltetrahydrofolate deformylase: purU (TC41_2707).
- Folinic acid <=> 5,10-Methenyltetrahydrofolate. ATP + Folinic acid + H+ <=> ADP + Orthophosphate + 5,10-Methenyltetrahydrofolate (R02301, EC 6.3.3.2). Catalysed by 5-formyltetrahydrofolate cyclo-ligase: TC41_0500.
- Tetrahydrofolate <=> 10-Formyltetrahydrofolate. L-Methionyl-tRNA + 10-Formyltetrahydrofolate <=> Tetrahydrofolate + N-Formylmethionyl-tRNA (R03940, EC 2.1.2.9). Catalysed by methionyl-tRNA formyltransferase: fmt (TC41_1249).
- Tetrahydrofolate <=> 5,10-Methenyltetrahydrofolate. 5'-Phosphoribosylglycinamide + 5,10-Methenyltetrahydrofolate + H2O <=> 5'-Phosphoribosyl-N-formylglycinamide + Tetrahydrofolate (R04326, EC 2.1.2.2). Catalysed by phosphoribosylglycinamide formyltransferase 1: purN.
- Thiosulfate <=> Sulfite. Thiosulfate + Cyanide ion <=> Sulfite + Thiocyanate (R01931, EC 2.8.1.1). Catalysed by thiosulfate/3-mercaptopyruvate sulfurtransferase: sseA.
- Adenosine <=> Adenine. Adenosine + Orthophosphate <=> Adenine + alpha-D-Ribose 1-phosphate (R01561, EC 2.4.2.1). Catalysed by purine-nucleoside phosphorylase: deoD; purine-nucleoside/S-methyl-5'-thioadenosine phosphorylase / adenosine deaminase: yfiH.
- AMP <=> Adenine. AMP + Diphosphate <=> Adenine + 5-Phospho-alpha-D-ribose 1-diphosphate (R00190, EC 2.4.2.7). Catalysed by adenine phosphoribosyltransferase: apt (TC41_2216).
